Inositol phosphate metabolism in Parabacteroides johnsonii DSM 18315
Subsystem of Parabacteroides johnsonii DSM 18315 (cgj-tang/MAMBO_MCMC_run), a genome-scale metabolic model of Parabacteroides johnsonii DSM 18315. It holds 3 reactions and 3 genes.
The model file names no subsystems; reactions are grouped by the subsystem or pathway that their identifiers have in BiGG, VMH, KEGG or MetaCyc, so a group may be only a fragment of its pathway.

reaction | equation | compartment | EC | gene rule | PMID
MI1PI: Myo-inositol-1-phosphate isomerase | 1D-myo-inositol 1-phosphate(2-) <-> D-Glucose 6-phosphate | cytosol | 5.5.1.4 | 0000000.0.peg.874 [g452] | -
MI3PP: myo-inositol 3-phosphatase | H2O + 1D-myo-inositol 3-phosphate(2-) -> myo-inositol + phosphate | cytosol | 3.1.3.25 | 0000000.0.peg.3721 [g453] and 0000000.0.peg.3722 [g454] | -
MI4PP: myo-inositol 4-phosphatase | H2O + 1D-myo-inositol 4-phosphate(2-) -> myo-inositol + phosphate | cytosol | 3.1.3.25 | 0000000.0.peg.3721 [g453] and 0000000.0.peg.3722 [g454] | -

Genes: 0000000.0.peg.874, 0000000.0.peg.3721, 0000000.0.peg.3722